One subsystem of YT_bin_6_pep (JianfengLiu1/Biohydrogen_GEMs_iMeta), a genome-scale metabolic model of an organism or community that the file does not name: 13 reactions and 7 genes.
The model file names no subsystems; reactions are grouped by the subsystem or pathway that their identifiers have in BiGG, VMH, KEGG or MetaCyc, so a group may be only a fragment of its pathway.

- O-Acetyl-L-serine + Reduced thioredoxin + Thiosulfate => Acetate + L-Cysteine + Sulfite + Oxidized thioredoxin + H+ in the cytosol. O3-Acetyl-L-serine acetate-lyase (adding hydrogen sulfide), encoded by YT_bin_6_GM000257.
- 2 ATP + L-Glutamine + H2O + Bicarbonate => 2 ADP + Carbamoyl phosphate + L-Glutamate + 2 H+ + Phosphate in the cytosol. Carbamoyl-phosphate synthase (glutamine-hydrolysing), encoded by YT_bin_6_GM000193 and YT_bin_6_GM001288.
- N2-Acetyl-L-ornithine + L-Glutamate <=> N-Acetyl-L-glutamate + Ornithine in the cytosol. Ornithine transacetylase (EC 2.3.1.35), encoded by YT_bin_6_GM001111.
- L-Aspartate 4-semialdehyde + H+ + NADPH + Putrescine => Carboxyspermidine + H2O + NADP+ in the cytosol. Carboxyspermidine dehydrogenase (EC 1.5.1.43), encoded by YT_bin_6_GM000706.
- Carboxyspermidine + H+ => CO2 + Spermidine in the cytosol. Carboxynorspermidine decarboxylase (EC 4.1.1.96), no gene assigned.
- L-Arogenate + Oxaloacetate <=> L-Aspartate + Prephenate + H+ in the cytosol. L-Aspartate 2-oxoglutarate aminotransferase, no gene assigned.
- LL-2,6-Diaminoheptanedioate + 2-Oxoglutarate => L-Glutamate + H2O + H+ + 2,3,4,5-Tetrahydrodipicolinate in the cytosol. LL-diaminopimelate aminotransferase (EC 2.6.1.83), encoded by YT_bin_6_GM000461.
- S-Adenosyl-L-homocysteine + H+ + 5 Methyltetrahydropteroyltri L glutamate C25H36N8O12 <=> S-Adenosyl-L-methionine + Tetrahydropteroyltri L glutamate C24H34N8O12 in the cytosol. 5-methyltetrahydropteroyltriglutamate methyltransferase, no gene assigned.
- Isobutyryl-CoA + Phosphate => CoA + Isobutyryl phosphate in the cytosol. Isobutyryl phosphotransacetylase, no gene assigned.
- ADP + Isobutyryl phosphate => 2 methylpropanoic acid + ATP in the cytosol. Isobutyryl p acyl kinase, no gene assigned.
- 2 methylpropanoic acid [cytosol] + H+ [cytosol] <=> 2 methylpropanoic acid [extracellular space] + H+ [extracellular space]. 2 methylpropanoic acid transport H symport, no gene assigned.
- H2O + L-Threonine O-3-phosphate <=> Phosphate + L-Threonine in the cytosol. Phospho-threonine phosphatase, encoded by YT_bin_6_GM001009.
- L-Homoserine + O-Phospho-L-serine => O-Phospho-L-homoserine + L-Serine in the cytosol. Phosphoserine:homoserine phosphotransferase, no gene assigned.

Subsystem: Amino Acid Metabolism